One subsystem of AGORA2 Bacillus amyloliquefaciens XH7, a genome-scale metabolic model of Bacillus amyloliquefaciens XH7, version 2.01: 3 reactions and 5 genes.

- 6,7-dihydrobiopterin + proton + Nicotinamide adenine dinucleotide - reduced -> Nicotinamide adenine dinucleotide + 5,6,7,8-tetrahydrobiopterin in the cytosol. 6, 7-Dihydropteridine Reductase (EC 1.5.1.34), encoded by BAXH7_RS19800 or BAXH7_RS03615 or BAXH7_RS07210 or BAXH7_RS01285. MetaNetX MNXR97436.
- GTP + Water -> 7,8-dihydroneopterin 3-triphosphate(4-) + Formate + proton in the cytosol. GTP Cyclohydrolase I (EC 3.5.4.16), encoded by BAXH7_RS05585. Rhea 17476; KEGG R00424; MetaNetX MNXR100453.
- 6,7-dihydrobiopterin + proton + Nicotinamide adenine dinucleotide phosphate - reduced -> Nicotinamide adenine dinucleotide phosphate + 5,6,7,8-tetrahydrobiopterin in the cytosol. NADPH:6, 7-Dihydropteridine Oxidoreductase Ec:1.5.1.34, encoded by BAXH7_RS19800 or BAXH7_RS03615 or BAXH7_RS07210 or BAXH7_RS01285. MetaNetX MNXR105334.

Subsystem: Tetrahydrobiopterin metabolism